Atrazine degradation in Streptomyces coelicolor (strain ATCC BAA-471 / A3(2) / M145)
Subsystem of Path2Models BMID000000140248, a genome-scale metabolic model of Streptomyces coelicolor (strain ATCC BAA-471 / A3(2) / M145). It holds 4 reactions and 14 genes.
The model assigns no subsystems; reactions are grouped by the KEGG pathway of their KEGG reaction, so a group may be only a fragment of its pathway. Arrows are two-way because the pipeline did not curate directions.

1. Urea amidohydrolase, EC 3.5.1.5
   2 H(+) + urea + H2O <-> CO(2) + 2 NH4(+)  (intracellular)
   Genes: SCO1234 or SCO1235 or SCO1236 or SCO5525 or SCO5526 or MetaCyc_SCO1231_MONOMER or MetaCyc_SCO1232_MONOMER or MetaCyc_SCO1233_MONOMER or MetaCyc_SCO1234_MONOMER or MetaCyc_SCO1235_MONOMER or MetaCyc_SCO1236_MONOMER or MetaCyc_SCO5525_MONOMER or MetaCyc_SCO5526_MONOMER

2. urea-1-carboxylate amidohydrolase, EC 3.5.1.54
   3 H(+) + urea-1-carboxylate + H2O <-> 2 CO(2) + 2 NH4(+)  (intracellular)

3. 4-(ethylamino)-2-hydroxy-6-(isopropylamino)-1,3,5-triazine ethylaminohydrolase, EC 3.5.99.3
   H2O + 4-amino-6-chloro-1,3,5-triazin-2-ol <-> 2 H(+) + ammelide + Cl(-)  (intracellular)
   Genes: SCO6213

4. 4-(Ethylamino)-2-hydroxy-6-(isopropylamino)-1,3,5-triazine ethylaminohydrolase, EC 3.5.99.3
   H(+) + 4-ethylamino-6-isopropylamino-1,3,5-triazin-2-ol + H2O <-> N-isopropylammelide + ethylamine  (intracellular)
   Genes: SCO6213